Ustilago Maydis Genome-Scale Metabolic Model (iAMB-RWTH-Aachen/Ustilago_maydis-GEM): D-galactose degradation IV
Organism: Mycosarcoma maydis
6 reactions and 3 genes.

1. galactitol dehydrogenase (RXN-12081)
   galactitol + NADP+ → keto-L-sorbose + NADPH + H+  (cytoplasm)

2. L-xylo-3-hexulose reductase (RXN-12082)
   L-xylo-3-hexulose ⇌ keto-L-sorbose  (cytoplasm)

3. 1.1.1.289-RXN (_1.1.1.289-RXN)
   keto-L-sorbose + NADPH + H+ → D-sorbitol + NADP+  (cytoplasm)

4. L-xylo-3-hexulose reductase (RXN-12080)
   L-xylo-3-hexulose + NADPH + H+ ⇌ D-sorbitol + NADP+  (cytoplasm)

5. D-galactitol dehydrogenase (RXN-12079), EC 1.1.1.-
   galactitol + NAD+ → L-xylo-3-hexulose + NADH + H+  (cytoplasm)
   Genes: um00418

6. D-Galactose:NADP+ 1-oxidoreductase (RXN-12078), EC 1.1.1.21
   galactitol + NADP+ ⇌ beta-D-galactose + NADPH + H+  (cytoplasm)
   Genes: (um15025) or (um10104)

Genes: um00418, um15025, um10104